One subsystem of Path2Models BMID000000140380, a genome-scale metabolic model of Prochlorococcus marinus (strain MIT 9211): 22 reactions and 25 genes.
The model assigns no subsystems; reactions are grouped by the KEGG pathway of their KEGG reaction, so a group may be only a fragment of its pathway. Arrows are two-way because the pipeline did not curate directions.

1. 10-Formyltetrahydrofolate:L-methionyl-tRNA N-formyltransferase, EC 2.1.2.9
   (6S)-5,6,7,8-tetrahydrofolate + N-formylmethionyl-tRNA(fMet) ⇌ 10-formyltetrahydrofolate(2-) + Met-tRNA(Met)  (intracellular)
   Genes: P9211_09241

2. L-Methionine:tRNAMet ligase (AMP-forming), EC 6.1.1.10
   H(+) + diphosphate(3-) + AMP + Met-tRNA(Met) ⇌ ATP + L-methionine zwitterion + tRNA(Met)  (intracellular)
   Genes: P9211_08971

3. L-Cysteine:tRNA(Cys) ligase (AMP-forming), EC 6.1.1.16
   H(+) + ATP + L-cysteine zwitterion + tRNA(Cys) ⇌ diphosphate(3-) + AMP + L-cysteinyl-tRNA(Cys)  (intracellular)
   Genes: P9211_12151

4. L-glutamate:tRNA(Glu) ligase (AMP-forming), EC 6.1.1.17, 6.1.1.24
   ATP + L-glutamate + tRNA(Glu) ⇌ diphosphate(3-) + AMP + L-glutamyl-tRNA(Glu)  (intracellular)
   Genes: P9211_04741 or P9211_13731

5. Glu-tRNA(Gln):L-glutamine amido-ligase(ADP-forming), EC 6.3.5.7
   H2O + ATP + L-glutamine zwitterion + L-glutamyl-tRNA(Glu) ⇌ 2 H(+) + ADP + L-glutamate + Gln-tRNA(Gln) + phosphate  (intracellular)
   Genes: P9211_00551 or P9211_02581 or P9211_06981

6. Asp-tRNA(Asn):L-glutamine amido-ligase (ADP-forming), EC 6.3.5.6
   H2O + ATP + L-glutamine zwitterion + L-aspartyl-tRNA(Asn) ⇌ 2 H(+) + ADP + L-glutamate + Asn-tRNA(Asn) + phosphate  (intracellular)
   Genes: P9211_00551 or P9211_02581 or P9211_06981

7. L-Isoleucine:tRNA(Ile) ligase (AMP-forming), EC 6.1.1.5
   H(+) + diphosphate(3-) + AMP + L-isoleucyl-tRNA(Ile) ⇌ L-isoleucine zwitterion + ATP + tRNA(Ile)  (intracellular)
   Genes: P9211_02611

8. L-Histidine:tRNA(His) ligase (AMP-forming), EC 6.1.1.21
   H(+) + diphosphate(3-) + AMP + L-histidyl-tRNA(His) ⇌ L-histidine zwitterion + ATP + tRNA(His)  (intracellular)
   Genes: P9211_07281

9. L-Phenylalanine:tRNA(Ala) ligase (AMP-forming), EC 6.1.1.20
   H(+) + diphosphate(3-) + AMP + L-phenylalanyl-tRNA(Phe) ⇌ ATP + tRNA(Phe) + L-phenylalanine  (intracellular)
   Genes: P9211_08931 or P9211_13141

10. L-Arginine:tRNA(Arg) ligase (AMP-forming), EC 6.1.1.19
   2 H(+) + diphosphate(3-) + AMP + Arg-tRNA(Arg) ⇌ ATP + L-argininium(1+) + tRNA(Arg)  (intracellular)
   Genes: P9211_02051

11. glycine:tRNA(Gly) ligase (AMP-forming), EC 6.1.1.14
   H(+) + diphosphate(3-) + AMP + glycyl-tRNA(Gly) ⇌ glycine + ATP + tRNA(Gly)  (intracellular)
   Genes: P9211_10041 or P9211_12601

12. L-Aspartate:tRNA(Asp) ligase (AMP-forming), EC 6.1.1.12, 6.1.1.23
   ATP + L-aspartate(1-) + tRNA(Asp) ⇌ diphosphate(3-) + AMP + L-aspartyl-tRNA(Asn)  (intracellular)
   Genes: P9211_18201

13. L-Serine:tRNA(Ser) ligase (AMP-forming), EC 6.1.1.11
   H(+) + diphosphate(3-) + AMP + L-seryl-tRNA(Ser) ⇌ ATP + L-serine + tRNA(Ser)  (intracellular)
   Genes: P9211_12751

14. L-serine:tRNASec ligase (AMP-forming), EC 6.1.1.11
   H(+) + ATP + L-serine + tRNA(Sec) ⇌ diphosphate(3-) + AMP + L-seryl-tRNA(Sec)  (intracellular)
   Genes: P9211_12751

15. L-Valine:tRNAVal ligase (AMP-forming), EC 6.1.1.9
   H(+) + diphosphate(3-) + AMP + L-valyl-tRNA(Val) ⇌ L-valine zwitterion + ATP + tRNA(Val)  (intracellular)
   Genes: P9211_18101

16. L-Alanine:tRNA(Ala) ligase (AMP-forming), EC 6.1.1.7
   H(+) + diphosphate(3-) + AMP + Ala-tRNA(Ala) ⇌ ATP + L-alanine zwitterion + tRNA(Ala)  (intracellular)
   Genes: P9211_00511

17. L-Lysine:tRNALys ligase (AMP-forming), EC 6.1.1.6
   H(+) + ATP + L-lysinium(1+) + MNXM95609 ⇌ diphosphate(3-) + AMP + L-lysyl-tRNA(Lys)  (intracellular)
   Genes: P9211_17441

18. L-Leucine:tRNA(Leu) ligase (AMP-forming), EC 6.1.1.4
   H(+) + diphosphate(3-) + AMP + Leu-tRNA(Leu) ⇌ L-leucine zwitterion + ATP + tRNA(Leu)  (intracellular)
   Genes: P9211_08751

19. L-Threonine:tRNA(Thr) ligase (AMP-forming), EC 6.1.1.3
   H(+) + diphosphate(3-) + AMP + L-threonyl-tRNA(Thr) ⇌ L-threonine zwitterion + ATP + tRNA(Thr)  (intracellular)
   Genes: P9211_10531

20. L-Tryptophan -tRNA(Trp) ligase (AMP-forming), EC 6.1.1.2
   H(+) + diphosphate(3-) + AMP + L-tryptophyl-tRNA(Trp) ⇌ ATP + tRNA(Trp) + L-tryptophan zwitterion  (intracellular)
   Genes: P9211_10521

21. L-Tyrosine:tRNA(Tyr) ligase (AMP-forming), EC 6.1.1.1
   H(+) + diphosphate(3-) + AMP + L-tyrosyl-tRNA(Tyr) ⇌ ATP + L-tyrosine zwitterion + tRNA(Tyr)  (intracellular)
   Genes: P9211_13831

22. L-proline:tRNA(Pro) ligase (AMP-forming), EC 6.1.1.15
   H(+) + diphosphate(3-) + AMP + L-prolyl-tRNA(Pro) ⇌ L-proline + ATP + tRNA(Pro)  (intracellular)
   Genes: P9211_05091

Genes: P9211_09241, P9211_04741, P9211_13731, P9211_02611, P9211_07281, P9211_08931, P9211_13141, P9211_02051, P9211_12151, P9211_10041, P9211_12601, P9211_18201, P9211_12751, P9211_08971, P9211_18101, P9211_00511, P9211_17441, P9211_08751, P9211_10531, P9211_10521, P9211_13831, P9211_05091, P9211_00551, P9211_02581, P9211_06981

Subsystem: Aminoacyl-tRNA biosynthesis